One subsystem of AGORA 1.03 Clostridium saccharoperbutylacetonicum N1-4(HMT), a genome-scale metabolic model of Clostridium saccharoperbutylacetonicum N1-4(HMT): 16 reactions and 33 genes.

reaction | equation | compartment | EC | gene rule | PMID
Aconitase | Citrate <=> Isocitrate | cytosol | 4.2.1.3 | 931276.4.peg.1155 or 931276.4.peg.1830 or 931276.4.peg.5535 | -
aconitase (half-reaction B, Isocitrate hydro-lyase) | cis-Aconitate + Water <=> Isocitrate | cytosol | 4.2.1.3 | (g.32397.CDS.4637 or g.32397.CDS.290 or g.32397.CDS.2938) and unknown gene | -
Isocitrate Dehydrogenase (NADP) | Isocitrate + Nicotinamide adenine dinucleotide phosphate => 2-Oxoglutarate + carbon dioxide + Nicotinamide adenine dinucleotide phosphate - reduced | cytosol | - | 931276.4.peg.1158 | -
2-oxoglutarate synthase (rev) | carbon dioxide + Reduced ferredoxin + Succinyl-CoA <=> 2-Oxoglutarate + Coenzyme A + Oxidized ferredoxin + proton | cytosol | - | 931276.4.peg.2064 or 931276.4.peg.2065 | -
aconitase (half-reaction A, Citrate hydro-lyase) | Citrate <=> cis-Aconitate + Water | cytosol | 4.2.1.3 | (g.32397.CDS.2938 or g.32397.CDS.4637 or g.32397.CDS.290) and unknown gene | -
Citrate Lyase | Citrate => acetate + Oxaloacetate | cytosol | 4.1.3.6 | (g.32397.CDS.3222 or g.32397.CDS.1909 or g.32397.CDS.4722) or (g.32397.CDS.3167 or g.32397.CDS.4111) or (g.32397.CDS.4850 or g.32397.CDS.3479) | -
ITP oxaloacetate carboxy lyase adding ITP phosphoenolpyruvate forming, irreversible | ITP(3-) + Oxaloacetate => carbon dioxide + IDP(3-) + Phosphoenolpyruvate | cytosol | - | g.32397.CDS.1092 | -
phosphoenolpyruvate carboxykinase | ATP + Oxaloacetate <=> ADP + carbon dioxide + Phosphoenolpyruvate | cytosol | - | 931276.4.peg.1143 or 931276.4.peg.1833 or 931276.4.peg.4536 | -
Oxaloacetate synthase, reversible | Citrate + Coenzyme A + proton <=> Acetyl-CoA + Water + Oxaloacetate | cytosol | - | g.32397.CDS.2944 | -
fumarate reductase | Fumarate + Menaquinol 8 => Menaquinone 8 + Succinate | cytosol | - | unknown genes and (g.32397.CDS.783 or g.32397.CDS.4434 or g.32397.CDS.1275 or g.32397.CDS.3493 or g.32397.CDS.4270 or g.32397.CDS.5094) and unknown gene | -
succinate dehydrogenase | Flavin adenine dinucleotide oxidized + Succinate <=> Flavin adenine dinucleotide reduced + Fumarate | cytosol | 1.3.5.1 | g.32397.CDS.783 or g.32397.CDS.3493 or g.32397.CDS.4270 or g.32397.CDS.5094 or g.32397.CDS.1275 or g.32397.CDS.4434 | -
fumarate reductase | 2-Demethylmenaquinol 8 + Fumarate => 2-Demethylmenaquinone 8 + Succinate | cytosol | 1.3.99.1 | unknown genes and (g.32397.CDS.783 or g.32397.CDS.1275 or g.32397.CDS.4434 or g.32397.CDS.5094 or g.32397.CDS.4270 or g.32397.CDS.3493) and unknown genes | -
succinate dehydrogenase (irreversible) | Ubiquinone-8 + Succinate => Fumarate + Ubiquinol-8 | cytosol | - | unknown gene and (g.32397.CDS.783 or g.32397.CDS.4434 or g.32397.CDS.1275 or g.32397.CDS.4270 or g.32397.CDS.3493 or g.32397.CDS.5094) and unknown genes | -
fumarate reductase | Fumarate + Ubiquinol-8 => Ubiquinone-8 + Succinate | cytosol | - | - | -
Fumarase | Fumarate + Water <=> (S)-malate(2-) | cytosol | 4.2.1.2 | 931276.4.peg.5407 or 931276.4.peg.5408 | -
malic enzyme (NAD) | (S)-malate(2-) + Nicotinamide adenine dinucleotide => carbon dioxide + Nicotinamide adenine dinucleotide - reduced + pyruvate | cytosol | 1.1.1.38, 1.1.1.39 | g.32397.CDS.3480 or g.32397.CDS.4936 or g.32397.CDS.4066 or g.32397.CDS.3358 | -

Genes: 931276.4.peg.1155, 931276.4.peg.1830, 931276.4.peg.5535, g.32397.CDS.2938, g.32397.CDS.4637, g.32397.CDS.290, g.32397.CDS.3222, g.32397.CDS.1909, g.32397.CDS.4722, g.32397.CDS.3167, g.32397.CDS.4111, g.32397.CDS.4850, g.32397.CDS.3479, g.32397.CDS.783, g.32397.CDS.4434, g.32397.CDS.1275, g.32397.CDS.3493, g.32397.CDS.4270, g.32397.CDS.5094, 931276.4.peg.5407, 931276.4.peg.5408, 931276.4.peg.1158, g.32397.CDS.3480, g.32397.CDS.4936, g.32397.CDS.4066, g.32397.CDS.3358, g.32397.CDS.1092, g.32397.CDS.2944, 931276.4.peg.2064, 931276.4.peg.2065, 931276.4.peg.1143, 931276.4.peg.1833, 931276.4.peg.4536

Subsystem: Citric acid cycle